Glycine, serine, alanine, and threonine metabolism in Aeromonas caviae Ae398
Subsystem of AGORA 1.03 Aeromonas caviae Ae398, a genome-scale metabolic model of Aeromonas caviae Ae398. It holds 19 reactions and 30 genes.

reaction | equation | compartment | EC | gene rule | PMID
aspartate kinase, irreversible | L-aspartate(1-) + ATP => 4-Phospho-L-aspartate + ADP | cytosol | - | 878320.4.peg.1395 or 878320.4.peg.2170 or 878320.4.peg.3586 or 878320.4.peg.600 | -
aspartate-semialdehyde dehydrogenase | L-Aspartate 4-semialdehyde + NADP+ + phosphate <=> 4-Phospho-L-aspartate + H+ + NADPH | cytosol | 1.2.1.11 | 878320.4.peg.2319 or 878320.4.peg.2987 | -
choline dehydrogenase | Choline + NAD+ => betaine aldehyde + H+ + NADH | cytosol | 1.1.1, 1.1.1.1 | g.3542.peg.2350 or g.3542.peg.886 or g.3542.peg.1171 or g.3542.peg.343 | -
glycerate dehydrogenase | H+ + 3-hydroxypyruvate + NADH <=> D-glycerate + NAD+ | cytosol | - | g.3542.peg.358 | -
homoserine dehydrogenase (NADH) | L-homoserine + NAD+ <=> L-Aspartate 4-semialdehyde + H+ + NADH | cytosol | - | 878320.4.peg.1395 or 878320.4.peg.3586 | -
homoserine dehydrogenase (NADPH) | L-homoserine + NADP+ <=> L-Aspartate 4-semialdehyde + H+ + NADPH | cytosol | 1.1.1.3 | 878320.4.peg.1395 or 878320.4.peg.3586 | -
homoserine kinase | ATP + L-homoserine => ADP + H+ + O-phosphonato-L-homoserine(2-) | cytosol | 2.7.1.39 | 878320.4.peg.1396 | -
Threonine Synthase | H2O + O-phosphonato-L-homoserine(2-) => phosphate + L-threonine | cytosol | 4.2.3.1 | 878320.4.peg.1397 or 878320.4.peg.3551 | -
L-threonine dehydrogenase | NAD+ + L-threonine => L-2-amino-3-oxobutanoic acid + H+ + NADH | cytosol | 1.1.1.103 | 878320.4.peg.188 | -
glycine C-acetyltransferase | Acetyl-CoA + Glycine <=> L-2-amino-3-oxobutanoic acid + CoA | cytosol | 2.3.1.29, 2.3.1.37 | 878320.4.peg.189 | -
L-Threonine Deaminase | L-threonine => 2-Oxobutanoate + Ammonium | cytosol | 4.3.1.19 | 878320.4.peg.3978 | -
3-Phospho-D-glycerateNAD+ 2-oxidoreductase | 3-Phospho-D-glycerate + NAD+ <=> 3-phosphonatooxypyruvate(3-) + H+ + NADH | cytosol | - | 878320.4.peg.3034 or 878320.4.peg.589 | -
Phosphoserine Transaminase | 3-phosphonatooxypyruvate(3-) + L-glutamate(1-) => 2-Oxoglutarate + O-Phospho-L-serine | cytosol | 2.6.1.52 | 878320.4.peg.2262 | -
Phosphoserine Phosphatase (L-Serine) | H2O + O-Phospho-L-serine => phosphate + L-serine | cytosol | 3.1.3.3 | 878320.4.peg.2967 or 878320.4.peg.3812 or 878320.4.peg.816 | -
Glycine Hydroxymethyltransferase, Reversible | L-serine + 5,6,7,8-Tetrahydrofolate <=> Glycine + H2O + 5,10-Methylenetetrahydrofolate | cytosol | 2.1.2.1 | 878320.4.peg.3252 | -
glycine-cleavage complex | Glycine + H+ + Lipoylprotein => S-Aminomethyldihydrolipoylprotein + CO2 | cytosol | 1.4.4.2 | g.3542.peg.2915 | -
glycine cleavage complex | S-Aminomethyldihydrolipoylprotein + 5,6,7,8-Tetrahydrofolate => Dihydrolipolprotein + 5,10-Methylenetetrahydrofolate + Ammonium | cytosol | 2.1.2.10 | (g.3542.peg.2002 and g.3542.peg.2144) or g.3542.peg.2068 | -
glycine-cleavage complex | Dihydrolipolprotein + NAD+ => H+ + Lipoylprotein + NADH | cytosol | 1.8.1.4 | g.3542.peg.2306 or (g.3542.peg.2002 and g.3542.peg.2915) or (unknown gene and g.3542.peg.2002 and unknown gene) | -
d_Serine deaminase | D-serine => Ammonium + pyruvate | cytosol | 4.3.1.18 | g.3542.peg.500 | -

Genes: 878320.4.peg.2319, 878320.4.peg.2987, 878320.4.peg.1395, 878320.4.peg.2170, 878320.4.peg.3586, 878320.4.peg.600, g.3542.peg.2350, g.3542.peg.886, g.3542.peg.1171, g.3542.peg.343, g.3542.peg.2915, g.3542.peg.2002, g.3542.peg.2144, g.3542.peg.2068, g.3542.peg.2306, 878320.4.peg.3252, 878320.4.peg.189, g.3542.peg.358, 878320.4.peg.1396, 878320.4.peg.3034, 878320.4.peg.589, 878320.4.peg.2262, 878320.4.peg.2967, 878320.4.peg.3812, 878320.4.peg.816, g.3542.peg.500, 878320.4.peg.188, 878320.4.peg.3978, 878320.4.peg.1397, 878320.4.peg.3551